Pathway: Biosynthesis of secondary metabolites - Synechococcus sp. CBW1002 (part 2 of 2)
KEGG pathway synz01110
Organism: Synechococcus sp. CBW1002 (Prokaryotes > Bacteria > Cyanobacteriota > Synechococcus)
Derived from the reference map by orthology, which does not show that the pathway is active here.
Only part of this genome's gene assignments is listed here.

Further reactions
- Citrate <=> cis-Aconitate. Citrate <=> cis-Aconitate + H2O (R01325, EC 4.2.1.3). Catalysed by aconitate hydratase 2 / 2-methylisocitrate dehydratase: acnB (H8F24_05590).
- cis-Aconitate <=> Isocitrate. Isocitrate <=> cis-Aconitate + H2O (R01900, EC 4.2.1.3). Catalysed by aconitate hydratase 2 / 2-methylisocitrate dehydratase: acnB.
- ADP-glucose <=> Amylose. ADP-glucose + Amylose <=> ADP + Amylose (R02421, EC 2.4.1.21). Catalysed by starch synthase: glgA (H8F24_15125).
- Amylose <=> Starch (R02110, EC 2.4.1.18). Catalysed by 1,4-alpha-glucan branching enzyme: glgB (H8F24_15295); 1,4-alpha-glucan branching enzyme: H8F24_11210.
- L-Serine <=> O-Acetyl-L-serine. L-Serine + Acetyl-CoA <=> O-Acetyl-L-serine + CoA (R00586, EC 2.3.1.30). Catalysed by serine O-acetyltransferase: cysE (H8F24_06410).
- 1-(2-Carboxyphenylamino)-1-deoxy-D-ribulose 5-phosphate <=> Indoleglycerol phosphate. 1-(2-Carboxyphenylamino)-1-deoxy-D-ribulose 5-phosphate <=> Indoleglycerol phosphate + CO2 + H2O (R03508, EC 4.1.1.48). Catalysed by indole-3-glycerol phosphate synthase: trpC (H8F24_10120).
- 3-Methyl-2-oxobutanoic acid <=> 2-Dehydropantoate. 5,10-Methylenetetrahydrofolate + 3-Methyl-2-oxobutanoic acid + H2O <=> Tetrahydrofolate + 2-Dehydropantoate (R01226, EC 2.1.2.11). Catalysed by 3-methyl-2-oxobutanoate hydroxymethyltransferase: panB (H8F24_10000).
- O-Phospho-L-homoserine <=> L-Threonine. O-Phospho-L-homoserine + H2O <=> L-Threonine + Orthophosphate (R01466, EC 4.2.3.1). Catalysed by threonine synthase: H8F24_05390.
- L-Arogenate <=> L-Phenylalanine. L-Arogenate <=> L-Phenylalanine + H2O + CO2 (R00691, EC 4.2.1.51). Catalysed by prephenate dehydratase: pheA.
- L-Histidine => Hercynine. L-Histidine + 3 S-Adenosyl-L-methionine + H+ <=> Hercynine + 3 S-Adenosyl-L-homocysteine (R01169, EC 2.1.1.44). Catalysed by L-histidine Nalpha-methyltransferase: egtD (H8F24_06240).
- Acyl-carrier protein + Malonyl-CoA <=> Malonyl-[acyl-carrier protein]. Malonyl-CoA + Acyl-carrier protein <=> CoA + Malonyl-[acyl-carrier protein] (R01626, EC 2.3.1.39). Catalysed by [acyl-carrier-protein] S-malonyltransferase: fabD (H8F24_02505).
- Acetyl-CoA <=> Malonyl-CoA. ATP + Acetyl-CoA + HCO3- <=> ADP + Orthophosphate + Malonyl-CoA (R00742, EC 6.4.1.2). Catalysed by acetyl-CoA carboxylase, biotin carboxylase subunit: accC (H8F24_09535); acetyl-CoA carboxylase biotin carboxyl carrier protein: accB (H8F24_05230).
- Acetate <=> Acetyl-CoA. ATP + Acetate + CoA <=> AMP + Diphosphate + Acetyl-CoA (R00235, EC 6.2.1.1). Catalysed by acetyl-CoA synthetase: acs (H8F24_15010).
- Malonyl-CoA <=> Dodecanoyl-[acyl-carrier protein]. Malonyl-CoA + Acetyl-CoA <=> Dodecanoyl-[acyl-carrier protein] (R11671). Catalysed by 3-oxoacyl-[acyl-carrier protein] reductase: H8F24_03930; enoyl-[acyl-carrier protein] reductase I: fabI (H8F24_04895); [acyl-carrier-protein] S-malonyltransferase: fabD.
- Pyruvate <=> Phosphoenolpyruvate. ATP + Pyruvate + H2O <=> AMP + Phosphoenolpyruvate + Orthophosphate (R00199, EC 2.7.9.2). Catalysed by pyruvate, water dikinase: ppsA (H8F24_00230).
- Pyruvate <=> Phosphoenolpyruvate. ATP + Pyruvate <=> ADP + Phosphoenolpyruvate (R00200, EC 2.7.1.40). Catalysed by pyruvate kinase: pyk (H8F24_16560).
- Pyruvate <=> Acetyl-CoA. Pyruvate + CoA + NAD+ <=> Acetyl-CoA + CO2 + NADH + H+ (R00209, EC 1.2.1.104). Catalysed by pyruvate dehydrogenase E1 component subunit alpha: pdhA (H8F24_10440); dihydrolipoyl dehydrogenase: lpdA.
- Pyruvate <=> Acetyl-CoA. 2 Reduced ferredoxin + Acetyl-CoA + CO2 + 2 H+ <=> 2 Oxidized ferredoxin + Pyruvate + CoA (R01196, EC 1.2.7.1). Catalysed by pyruvate-ferredoxin/flavodoxin oxidoreductase: nifJ (H8F24_10955).
- Sinapyl alcohol <=> Syringyl lignin (R03919, EC 1.11.1.21). Catalysed by catalase-peroxidase: katG (H8F24_12760).
- Coniferyl alcohol <=> Guaiacyl lignin (R02596, EC 1.11.1.21). Catalysed by catalase-peroxidase: katG.
- 4-Coumaryl alcohol <=> p-Hydroxyphenyl lignin (R04007, EC 1.11.1.21). Catalysed by catalase-peroxidase: katG.
- Geranylgeranyl diphosphate <=> Phytyl diphosphate. Geranylgeranyl diphosphate + 3 H+ + 3 NADPH <=> Phytyl diphosphate + 3 NADP+ (R02063, EC 1.3.1.83). Catalysed by geranylgeranyl diphosphate/geranylgeranyl-bacteriochlorophyllide a reductase: chlP (H8F24_15665).
- Geranylgeranyl diphosphate <=> all-trans-Nonaprenyl diphosphate. Geranylgeranyl diphosphate + 5 Isopentenyl diphosphate <=> all-trans-Nonaprenyl diphosphate + 5 Diphosphate (R09251, EC 2.5.1.85). Catalysed by all-trans-nonaprenyl-diphosphate synthase: sds (H8F24_15055).
- Dimethylallyl diphosphate <=> tRNA containing 6-isopentenyladenosine. Dimethylallyl diphosphate + tRNA adenine <=> Diphosphate + tRNA containing 6-isopentenyladenosine (R01122, EC 2.5.1.75). Catalysed by tRNA dimethylallyltransferase: miaA (H8F24_06390).
- (S)-2-Acetolactate <=> (R)-Acetoin. (S)-2-Acetolactate <=> (R)-Acetoin + CO2 (R02948, EC 4.1.1.5). Catalysed by acetolactate decarboxylase: budA (H8F24_13140).
- 2-Oxoglutarate <=> Succinyl-CoA. 2-Oxoglutarate + CoA + NAD+ <=> Succinyl-CoA + CO2 + NADH + H+ (R08549, EC 1.2.1.105). Catalysed by dihydrolipoyl dehydrogenase: lpdA.
- L-Glutamate <=> L-Glutamyl 5-phosphate. ATP + L-Glutamate <=> ADP + L-Glutamyl 5-phosphate (R00239, EC 2.7.2.11). Catalysed by glutamate 5-kinase: proB (H8F24_17175).
- N-Acetyl-L-glutamate <=> N-Acetyl-L-glutamate 5-phosphate. ATP + N-Acetyl-L-glutamate <=> ADP + N-Acetyl-L-glutamate 5-phosphate (R02649, EC 2.7.2.8). Catalysed by acetylglutamate kinase: argB (H8F24_00410).
- Uroporphyrinogen I <=> Coproporphyrinogen I. Uroporphyrinogen I <=> Coproporphyrinogen I + 4 CO2 (R04972, EC 4.1.1.37). Catalysed by uroporphyrinogen decarboxylase: H8F24_15300.
- Protoporphyrin <=> Magnesium protoporphyrin. ATP + Protoporphyrin + Magnesium cation + H2O <=> ADP + Orthophosphate + Magnesium protoporphyrin + 2 H+ (R03877, EC 6.6.1.1). Catalysed by magnesium chelatase subunit H: H8F24_14120; magnesium chelatase subunit D: bchD (H8F24_04855); magnesium chelatase subunit I: bchI (H8F24_11135).
- Magnesium protoporphyrin monomethyl ester <=> 13(1)-Hydroxy-magnesium-protoporphyrin IX 13-monomethyl ester. Magnesium protoporphyrin monomethyl ester + NADPH + H+ + Oxygen <=> 13(1)-Hydroxy-magnesium-protoporphyrin IX 13-monomethyl ester + NADP+ + H2O (R06265, EC 1.14.13.81). Catalysed by magnesium-protoporphyrin IX monomethyl ester (oxidative) cyclase: acsF (H8F24_17020).
- 13(1)-Hydroxy-magnesium-protoporphyrin IX 13-monomethyl ester <=> 13(1)-Oxo-magnesium-protoporphyrin IX 13-monomethyl ester. 13(1)-Hydroxy-magnesium-protoporphyrin IX 13-monomethyl ester + NADPH + H+ + Oxygen <=> 13(1)-Oxo-magnesium-protoporphyrin IX 13-monomethyl ester + NADP+ + 2 H2O (R06266, EC 1.14.13.81). Catalysed by magnesium-protoporphyrin IX monomethyl ester (oxidative) cyclase: acsF.
- 13(1)-Oxo-magnesium-protoporphyrin IX 13-monomethyl ester <=> Divinylprotochlorophyllide. 13(1)-Oxo-magnesium-protoporphyrin IX 13-monomethyl ester + NADPH + H+ + Oxygen <=> Divinylprotochlorophyllide + NADP+ + 2 H2O (R06267, EC 1.14.13.81). Catalysed by magnesium-protoporphyrin IX monomethyl ester (oxidative) cyclase: acsF.
- L-Serine <=> Pyruvate. L-Serine <=> Pyruvate + Ammonia (R00220, EC 4.3.1.19). Catalysed by threonine dehydratase: ilvA (H8F24_16530).
- L-Homocysteine <=> L-Methionine. 5-Methyltetrahydrofolate + L-Homocysteine <=> Tetrahydrofolate + L-Methionine (R00946, EC 2.1.1.13). Catalysed by 5-methyltetrahydrofolate--homocysteine methyltransferase: metH (H8F24_16230).
- 2-(2'-Methylthio)ethylmalic acid <=> 3-(2'-Methylthio)ethylmalic acid (R08620, EC 4.2.1.170). Catalysed by 3-isopropylmalate/(R)-2-methylmalate dehydratase large subunit: leuC.
- 2-Phospho-D-glycerate <=> Phosphoenolpyruvate. 2-Phospho-D-glycerate <=> Phosphoenolpyruvate + H2O (R00658, EC 4.2.1.11). Catalysed by enolase 1/2/3: eno (H8F24_03210).
- Ammonia <=> L-Glutamine. L-Glutamine + H2O <=> L-Glutamate + Ammonia (R00256, EC 3.5.1.2, 6.3.5.5). Catalysed by glutaminase: glsA (H8F24_00500), glsA (H8F24_10035); carbamoyl-phosphate synthase large subunit: carB; carbamoyl-phosphate synthase small subunit: carA; phosphoribosylformylglycinamidine synthase subunit PurQ / glutaminase: purQ (H8F24_15795).
- L-Proline <=> (S)-1-Pyrroline-5-carboxylate. L-Proline + NAD+ <=> (S)-1-Pyrroline-5-carboxylate + NADH + H+ (R01248, EC 1.5.1.2). Catalysed by pyrroline-5-carboxylate reductase: proC (H8F24_13090).
- L-Proline <=> (S)-1-Pyrroline-5-carboxylate. L-Proline + NADP+ <=> (S)-1-Pyrroline-5-carboxylate + NADPH + H+ (R01251, EC 1.5.1.2). Catalysed by pyrroline-5-carboxylate reductase: proC.
- ATP + Glycerol <=> ADP + sn-Glycerol 3-phosphate (R00847, EC 2.7.1.30). Catalysed by glycerol kinase: glpK (H8F24_02120).
- Phosphatidate <=> 1-Acyl-sn-glycerol 3-phosphate. Phosphatidate + CoA <=> 1-Acyl-sn-glycerol 3-phosphate + Acyl-CoA (R02241, EC 2.3.1.51). Catalysed by 1-acyl-sn-glycerol-3-phosphate acyltransferase: H8F24_02510.
- 1,2-Diacyl-sn-glycerol <=> Phosphatidate. ATP + 1,2-Diacyl-sn-glycerol <=> ADP + Phosphatidate (R02240, EC 2.7.1.107). Catalysed by diacylglycerol kinase (ATP): H8F24_02740.
- ADP <=> ATP. ATP + NDP <=> ADP + Nucleoside triphosphate (R00331, EC 2.7.4.6). Catalysed by nucleoside-diphosphate kinase: ndk (H8F24_03115).
- S-Adenosylmethioninamine + Putrescine <=> Spermidine. S-Adenosylmethioninamine + Putrescine <=> 5'-Methylthioadenosine + Spermidine (R01920, EC 2.5.1.16). Catalysed by spermidine synthase: speE (H8F24_03890).
- sn-Glycerol 3-phosphate <=> 1-Acyl-sn-glycerol 3-phosphate. Acyl phosphate + sn-Glycerol 3-phosphate <=> 1-Acyl-sn-glycerol 3-phosphate + Orthophosphate (R12241, EC 2.3.1.275). Catalysed by acyl phosphate:glycerol-3-phosphate acyltransferase: plsY (H8F24_13085).
- D-Fructose 1,6-bisphosphate <=> Glycerone phosphate + D-Glyceraldehyde 3-phosphate (R01068, EC 4.1.2.13). Catalysed by fructose-bisphosphate aldolase, class I: H8F24_16870; fructose-bisphosphate aldolase, class II: fba (H8F24_17130).
- D-Glyceraldehyde 3-phosphate <=> 3-Phospho-D-glyceroyl phosphate. D-Glyceraldehyde 3-phosphate + Orthophosphate + NAD+ <=> 3-Phospho-D-glyceroyl phosphate + NADH + H+ (R01061, EC 1.2.1.12). Catalysed by glyceraldehyde 3-phosphate dehydrogenase (phosphorylating): gap (H8F24_03715).
- D-Glyceraldehyde 3-phosphate + D-Fructose 6-phosphate <=> D-Erythrose 4-phosphate + D-Xylulose 5-phosphate. D-Fructose 6-phosphate + D-Glyceraldehyde 3-phosphate <=> D-Erythrose 4-phosphate + D-Xylulose 5-phosphate (R01067, EC 2.2.1.1). Catalysed by transketolase: tkt (H8F24_04495).
- D-Glyceraldehyde 3-phosphate + Sedoheptulose 7-phosphate <=> D-Xylulose 5-phosphate + D-Ribose 5-phosphate. Sedoheptulose 7-phosphate + D-Glyceraldehyde 3-phosphate <=> D-Ribose 5-phosphate + D-Xylulose 5-phosphate (R01641, EC 2.2.1.1). Catalysed by transketolase: tkt.
- D-Ribose 5-phosphate <=> D-Ribulose 5-phosphate (R01056, EC 5.3.1.6). Catalysed by ribose 5-phosphate isomerase A: rpiA (H8F24_01230).
- D-Fructose 6-phosphate <=> D-Fructose 1,6-bisphosphate. D-Fructose 1,6-bisphosphate + H2O <=> D-Fructose 6-phosphate + Orthophosphate (R00762, EC 3.1.3.11). Catalysed by fructose-1,6-bisphosphatase II / sedoheptulose-1,7-bisphosphatase: glpX (H8F24_15715).
- 2-Oxoadipate <=> Glutaryl-CoA. 2-Oxoadipate + CoA + NAD+ <=> Glutaryl-CoA + CO2 + NADH + H+ (R01933, EC 1.2.1.-). Catalysed by dihydrolipoyl dehydrogenase: lpdA.
- L-Arginine <=> Agmatine. L-Arginine <=> Agmatine + CO2 (R00566, EC 4.1.1.19). Catalysed by arginine decarboxylase: speA (H8F24_03110).
- Agmatine <=> Putrescine. Agmatine + H2O <=> Putrescine + Urea (R01157, EC 3.5.3.11). Catalysed by agmatinase: speB (H8F24_03895), speB (H8F24_18185).
- (S)-Malate <=> Fumarate. (S)-Malate <=> Fumarate + H2O (R01082, EC 4.2.1.2). Catalysed by fumarate hydratase, class II: fumC (H8F24_17220).
- D-Glucono-1,5-lactone 6-phosphate <=> 6-Phospho-D-gluconate. D-Glucono-1,5-lactone 6-phosphate + H2O <=> 6-Phospho-D-gluconate (R02035, EC 3.1.1.31). Catalysed by 6-phosphogluconolactonase: pgl (H8F24_15735).
- 6-Phospho-D-gluconate <=> D-Ribulose 5-phosphate. 6-Phospho-D-gluconate + NADP+ <=> D-Ribulose 5-phosphate + CO2 + NADPH + H+ (R01528, EC 1.1.1.44). Catalysed by 6-phosphogluconate dehydrogenase: gndA (H8F24_15730).
- 6-Phospho-D-gluconate <=> D-Ribulose 5-phosphate. 6-Phospho-D-gluconate + NAD+ <=> D-Ribulose 5-phosphate + CO2 + NADH + H+ (R10221, EC 1.1.1.343). Catalysed by 6-phosphogluconate dehydrogenase: gndA.
- D-Glucose 6-phosphate <=> D-Glucose. ATP + D-Glucose <=> ADP + D-Glucose 6-phosphate (R00299, EC 2.7.1.2). Catalysed by glucokinase: glk (H8F24_15225); glucokinase: H8F24_15260.
- Starch <=> D-Glucose 1-phosphate. Starch + Orthophosphate <=> Amylose + D-Glucose 1-phosphate (R02111, EC 2.4.1.1). Catalysed by 4-alpha-glucanotransferase: malQ (H8F24_11365).
- L-Threonine <=> 2-Oxobutanoate. L-Threonine <=> 2-Oxobutanoate + Ammonia (R00996, EC 4.3.1.19). Catalysed by threonine dehydratase: ilvA.
- (2'S)-Deoxymyxol 2'-alpha-L-fucoside <=> (3R,2'S)-Myxol 2'-alpha-L-fucoside (R07556, EC 1.14.13.-). Catalysed by beta-carotene hydroxylase: H8F24_07840.
- Geranyl diphosphate <=> all-trans-Nonaprenyl diphosphate. Geranyl diphosphate + 7 Isopentenyl diphosphate <=> all-trans-Nonaprenyl diphosphate + 7 Diphosphate (R09250, EC 2.5.1.84). Catalysed by all-trans-nonaprenyl-diphosphate synthase: sds.
- Links Echinenone and 3'-Hydroxyechinenone. Echinenone + 2 Reduced ferredoxin + H+ + Oxygen <=> 3'-Hydroxyechinenone + 2 Oxidized ferredoxin + H2O (R07561, EC 1.14.13.-). Catalysed by beta-carotene hydroxylase: H8F24_07840.
- Aminofructose 6-phosphate <=> Iminoerythrose 4-phosphate. Aminofructose 6-phosphate + D-Ribose 5-phosphate <=> Iminoerythrose 4-phosphate + Sedoheptulose 7-phosphate (R06590, EC 2.2.1.1). Catalysed by transketolase: tkt.
- IMP <=> 1-(5'-Phosphoribosyl)-5-formamido-4-imidazolecarboxamide. IMP + H2O <=> 1-(5'-Phosphoribosyl)-5-formamido-4-imidazolecarboxamide (R01127, EC 3.5.4.10). Catalysed by phosphoribosylaminoimidazolecarboxamide formyltransferase / IMP cyclohydrolase: purH (H8F24_07575).
- Xanthosine 5'-phosphate <=> Xanthosine. Xanthosine 5'-phosphate + H2O <=> Xanthosine + Orthophosphate (R02719, EC 3.1.3.5). Catalysed by 5'/3'-nucleotidase: surE (H8F24_10525).
- Sulfate <=> Adenylyl sulfate. ATP + Sulfate <=> Diphosphate + Adenylyl sulfate (R00529, EC 2.7.7.4). Catalysed by sulfate adenylyltransferase: sat (H8F24_07950).
- L-Asparagine <=> L-Aspartate. ATP + L-Aspartate + L-Glutamine + H2O <=> AMP + Diphosphate + L-Asparagine + L-Glutamate (R00578, EC 6.3.5.4). Catalysed by asparagine synthase (glutamine-hydrolysing): asnB (H8F24_13660), asnB (H8F24_13990).
- Ethanol <=> Acetaldehyde. Ethanol + NADP+ <=> Acetaldehyde + NADPH + H+ (R00746, EC 1.1.1.2). Catalysed by alcohol/geraniol dehydrogenase (NADP+): H8F24_11655.
- Ethanol <=> Acetaldehyde. Ethanol + NAD+ <=> Acetaldehyde + NADH + H+ (R00754, EC 1.1.1.1). Catalysed by S-(hydroxymethyl)glutathione dehydrogenase / alcohol dehydrogenase: H8F24_04455.
- 5-Phosphoribosylamine <=> 5-Phospho-alpha-D-ribose 1-diphosphate. 5-Phosphoribosylamine + Diphosphate + L-Glutamate <=> L-Glutamine + 5-Phospho-alpha-D-ribose 1-diphosphate + H2O (R01072, EC 2.4.2.14). Catalysed by amidophosphoribosyltransferase: H8F24_05370.
- beta-D-Glucose <=> beta-D-Glucose 6-phosphate. ATP + beta-D-Glucose <=> ADP + beta-D-Glucose 6-phosphate (R01600, EC 2.7.1.2). Catalysed by glucokinase: glk; glucokinase: H8F24_15260.
- alpha-D-Glucose <=> alpha-D-Glucose 6-phosphate. ATP + alpha-D-Glucose <=> ADP + alpha-D-Glucose 6-phosphate (R01786, EC 2.7.1.2). Catalysed by glucokinase: glk; glucokinase: H8F24_15260.
- N-Acetylornithine <=> N-Acetyl-L-glutamate 5-semialdehyde. N-Acetylornithine + 2-Oxoglutarate <=> N-Acetyl-L-glutamate 5-semialdehyde + L-Glutamate (R02283, EC 2.6.1.11). Catalysed by acetylornithine/N-succinyldiaminopimelate aminotransferase: H8F24_10085.
- 5-Phosphoribosylamine <=> 5'-Phosphoribosylglycinamide. ATP + 5-Phosphoribosylamine + Glycine <=> ADP + Orthophosphate + 5'-Phosphoribosylglycinamide (R04144, EC 6.3.4.13). Catalysed by phosphoribosylamine---glycine ligase: purD (H8F24_00675).
- 5'-Phosphoribosyl-N-formylglycinamide <=> 2-(Formamido)-N1-(5'-phosphoribosyl)acetamidine. ATP + 5'-Phosphoribosyl-N-formylglycinamide + L-Glutamine + H2O <=> ADP + Orthophosphate + 2-(Formamido)-N1-(5'-phosphoribosyl)acetamidine + L-Glutamate (R04463, EC 6.3.5.3). Catalysed by phosphoribosylformylglycinamidine synthase subunit PurS: purS (H8F24_15790); phosphoribosylformylglycinamidine synthase subunit PurQ / glutaminase: purQ; phosphoribosylformylglycinamidine synthase subunit PurL: purL (H8F24_05375).
- 5-Carboxyamino-1-(5-phospho-D-ribosyl)imidazole <=> 1-(5-Phospho-D-ribosyl)-5-amino-4-imidazolecarboxylate (R07405, EC 5.4.99.18). Catalysed by 5-(carboxyamino)imidazole ribonucleotide mutase: purE (H8F24_02895).
- 1-(5'-Phosphoribosyl)-5-amino-4-imidazolecarboxamide <=> 1-(5'-Phosphoribosyl)-5-formamido-4-imidazolecarboxamide. 10-Formyltetrahydrofolate + 1-(5'-Phosphoribosyl)-5-amino-4-imidazolecarboxamide <=> Tetrahydrofolate + 1-(5'-Phosphoribosyl)-5-formamido-4-imidazolecarboxamide (R04560, EC 2.1.2.3). Catalysed by phosphoribosylaminoimidazolecarboxamide formyltransferase / IMP cyclohydrolase: purH.
- Chlorophyllide <=> Chlorophyll a. Chlorophyllide + Phytyl diphosphate <=> Chlorophyll a + Diphosphate (R06284, EC 2.5.1.62). Catalysed by chlorophyll/bacteriochlorophyll a synthase: chlG (H8F24_11880).
- Chlorophyllide b <=> Chlorophyll b. Chlorophyllide b + Phytyl diphosphate <=> Chlorophyll b + Diphosphate (R09067, EC 2.5.1.62). Catalysed by chlorophyll/bacteriochlorophyll a synthase: chlG.
- Bacteriochlorophyllide a <=> Geranylgeranyl bacteriochlorophyllide a. Geranylgeranyl diphosphate + Bacteriochlorophyllide a <=> Geranylgeranyl bacteriochlorophyllide a + Diphosphate (R11514, EC 2.5.1.133). Catalysed by chlorophyll/bacteriochlorophyll a synthase: chlG.
- Bacteriochlorophyll a <=> Geranylgeranyl bacteriochlorophyllide a. Bacteriochlorophyll a + 3 NADP+ <=> Geranylgeranyl bacteriochlorophyllide a + 3 NADPH + 3 H+ (R11226, EC 1.3.1.111). Catalysed by geranylgeranyl diphosphate/geranylgeranyl-bacteriochlorophyllide a reductase: chlP.
- D-Fructose <=> D-Fructose 6-phosphate. ATP + D-Fructose <=> ADP + D-Fructose 6-phosphate (R00760, EC 2.7.1.4). Catalysed by fructokinase: H8F24_06310.
- UDP-glucose <=> Sucrose 6'-phosphate. UDP-glucose + D-Fructose 6-phosphate <=> UDP + Sucrose 6'-phosphate (R00766, EC 2.4.1.14). Catalysed by sucrose-phosphate synthase: H8F24_05470, H8F24_05655.
- Enzyme N6-(dihydrolipoyl)lysine + NAD+ <=> Enzyme N6-(lipoyl)lysine + NADH + H+ (R07618, EC 1.8.1.4). Catalysed by dihydrolipoyl dehydrogenase: lpdA.

Other genes on the map
- plsX (H8F24_02495): phosphate acyltransferase [K03621; EC 2.3.1.274]

Modules complete in this genome
- Lysine biosynthesis, DAP aminotransferase pathway, aspartate => lysine (M00527)
- Valine/isoleucine biosynthesis, pyruvate => valine / 2-oxobutanoate => isoleucine (M00019)
- Cysteine biosynthesis, serine => cysteine (M00021)
- Leucine biosynthesis, 2-oxoisovalerate => 2-oxoisocaproate (M00432)
- dTDP-L-Rha biosynthesis, Glc-1P => dTDP-L-Rha (M00793)
- Zeaxanthin biosynthesis, lycopene => beta-carotene => zeaxanthin (M01045)
